Path2Models BMID000000142586: Glucosinolate biosynthesis
Organism: Brucella melitensis (strain M28)
3 reactions and 1 gene.
The model assigns no subsystems; reactions are grouped by the KEGG pathway of their KEGG reaction, so a group may be only a fragment of its pathway. Arrows are two-way because the pipeline did not curate directions.

1. L-Valine:2-oxoglutarate aminotransferase, EC 2.6.1.42, 2.6.1.6
   3-methyl-2-oxobutanoate + L-glutamate <-> L-valine zwitterion + 2-oxoglutarate  (intracellular)
   Genes: BM28_B0637

2. L-Isoleucine:2-oxoglutarate aminotransferase, EC 2.6.1.42, 2.6.1.67
   2-oxoglutarate + L-isoleucine zwitterion <-> (S)-3-methyl-2-oxovalerate + L-glutamate  (intracellular)
   Genes: BM28_B0637

3. L-Leucine:2-oxoglutarate aminotransferase, EC 2.6.1.42, 2.6.1.6, 2.6.1.67
   4-methyl-2-oxopentanoate + L-glutamate <-> L-leucine zwitterion + 2-oxoglutarate  (intracellular)
   Genes: BM28_B0637